A_muciniphila_BAA835 (cumbof/muODE): pyridoxal 5'-phosphate biosynthesis I
Organism: an organism or community that the file does not name
10 reactions and 5 genes.

1. Pyridoxamine-5'-phosphate:oxygen oxidoreductase (deaminating) (rxn00208_c0), EC 1.4.3.5
   H2O + O2 + Pyridoxamine phosphate → H2O2 + NH3 + Pyridoxal phosphate  (cytosol)
   Genes: NC_010655_1_1264

2. pyridoxine 5'-phosphate oxidase (anaerboic (rxn09071_c0), EC 1.4.3.5
   NAD + Pyridoxine phosphate ⇌ H+ + NADH + Pyridoxal phosphate  (cytosol)
   Genes: NC_010655_1_1264

3. Pyridoxamine:oxygen oxidoreductase (deaminating) (rxn01251_c0), EC 1.4.3.5
   H2O + O2 + PM → H2O2 + NH3 + Pyridoxal  (cytosol)
   Genes: NC_010655_1_1264

4. Pyridoxine:oxygen oxidoreductase (deaminating) (rxn01252_c0), EC 1.4.3.5
   O2 + Pyridoxol → H2O2 + Pyridoxal  (cytosol)
   Genes: NC_010655_1_1264

5. D-erythrose 4-phosphate:NAD+ oxidoreductase (rxn01331_c0), EC 1.2.1.72
   H2O + NAD + D-Erythrose4-phosphate ⇌ 2 H+ + NADH + 4-Phosphoerythronate  (cytosol)
   Genes: NC_010655_1_1417

6. 1-Deoxy-D-xylulose-5-phosphate pyruvate-lyase (carboxylating) (rxn03909_c0), EC 2.2.1.7
   H+ + Pyruvate + Glyceraldehyde3-phosphate → CO2 + 1-deoxy-D-xylulose5-phosphate  (cytosol)
   Genes: NC_010655_1_317

7. pyridoxine 5'-phosphate synthase (rxn04070_c0), EC 2.6.99.2
   1-deoxy-D-xylulose5-phosphate + 3-Amino-2-oxopropyl phosphate → 2 H2O + Phosphate + H+ + Pyridoxine phosphate  (cytosol)
   Genes: NC_010655_1_1209

8. Pyridoxine 5-phosphate:oxygen oxidoreductase (deaminating) (rxn00209_c0), EC 1.4.3.5
   O2 + Pyridoxine phosphate → H2O2 + Pyridoxal phosphate  (cytosol)
   Genes: NC_010655_1_1264

9. NAD-dependent threonine 4-phosphate dehydrogenase (rxn03951_c0), EC 1.1.1.262
   NAD + 4-(Phosphonooxy)-threonine ⇌ H+ + NADH + 2-Amino-3-oxo-4-phosphonooxybutyrate  (cytosol)
   Genes: NC_010655_1_1479

10. 4-(phosphonooxy)threonine:NAD oxidoreductase (rxn11663_c0), EC 1.1.1.262
   NAD + 4-(Phosphonooxy)-threonine → CO2 + NADH + 3-Amino-2-oxopropyl phosphate  (cytosol)
   Genes: NC_010655_1_1479

Genes: NC_010655_1_1264, NC_010655_1_1417, NC_010655_1_317, NC_010655_1_1479, NC_010655_1_1209